phospholipid biosynthesis (CL(18:1(9Z)/14:0/14:0/14:0) 7)-----------delete (PW001730)

Organism: Escherichia coli K-12 MG1655
Source: ECMDB